Pathway: Selenocompound metabolism - Clostridium beijerinckii ATCC 35702
KEGG pathway cbz00450
Organism: Clostridium beijerinckii ATCC 35702 (Prokaryotes > Bacteria > Clostridia > Clostridium)
Projected from a reference pathway through KEGG orthologs, so not all of it need apply to this organism.
Class: Metabolism > Metabolism of other amino acids

Reactions
* L-Selenocysteine => L-Alanine + Hydrogen selenide. L-Selenocysteine + Reduced acceptor <=> Hydrogen selenide + L-Alanine + Acceptor (R03599, EC 4.4.1.16). Catalysed by cysteine desulfurase / selenocysteine lyase: Cbs_0585, Cbs_1851.
* Selenate => Adenylyl selenate. ATP + Selenate <=> Diphosphate + Adenylyl selenate (R04929, EC 2.7.7.4). Catalysed by sulfate adenylyltransferase subunit 1: Cbs_4186; sulfate adenylyltransferase subunit 2: Cbs_4187.
* L-Selenocysteine => L-Selenocystathionine. O-Phosphorylhomoserine + L-Selenocysteine <=> L-Selenocystathionine + Orthophosphate (R04944, EC 2.5.1.48). Catalysed by cystathionine gamma-synthase: Cbs_0239.
* L-Selenocystathionine => Selenohomocysteine. L-Selenocystathionine + H2O <=> Selenohomocysteine + Ammonia + Pyruvate (R04941, EC 4.4.1.13). Catalysed by cysteine-S-conjugate beta-lyase: Cbs_0240, Cbs_0629; cysteine-S-conjugate beta-lyase: Cbs_1781, Cbs_2705.
* Selenohomocysteine => L-Selenomethionine. Selenohomocysteine + 5-Methyltetrahydropteroyltri-L-glutamate <=> L-Selenomethionine + Tetrahydropteroyltri-L-glutamate (R09365, EC 2.1.1.13). Catalysed by 5-methyltetrahydrofolate--homocysteine methyltransferase: Cbs_1402, metH (Cbs_3100); methionine synthase / methylenetetrahydrofolate reductase (NADH): Cbs_1828.
* L-Selenomethionine => Selenomethionyl-tRNA(Met). ATP + L-Selenomethionine + tRNA(Met) <=> AMP + Diphosphate + Selenomethionyl-tRNA(Met) (R04773, EC 6.1.1.10). Catalysed by methionyl-tRNA synthetase: Cbs_0055, Cbs_3185.
* L-Selenocysteine => L-Selenocystathionine. O-Succinyl-L-homoserine + L-Selenocysteine <=> L-Selenocystathionine + Succinate (R04946, EC 2.5.1.48). Catalysed by cystathionine gamma-synthase: Cbs_0239.
* Selenate => Selenite. Selenite + H2O + Ferricytochrome c <=> Selenate + Ferrocytochrome c (R07229, EC 1.97.1.9). Catalysed by putative selenate reductase: Cbs_1973.
* Selenite => Hydrogen selenide. Hydrogen selenide + 3 NADP+ + 3 H2O <=> Selenite + 3 NADPH + 5 H+ (R03596, EC 1.8.1.9). Catalysed by thioredoxin reductase (NADPH): Cbs_0124, Cbs_0778, Cbs_2681, Cbs_3328.
* Methylselenic acid => Methaneselenol. 2 NADPH + 2 H+ + Methylselenic acid <=> 2 NADP+ + 2 H2O + Methaneselenol (R09372, EC 1.8.1.9). Catalysed by thioredoxin reductase (NADPH): Cbs_0124, Cbs_0778, Cbs_2681, Cbs_3328.
